GCA_000020225.1 (dienerlab/2026_strain_course): lactose degradation III
Organism: an organism or community that the file does not name
6 reactions and 5 genes.

- H2O + LACT -> D-Glucose + Galactose in the cytosol. Lactose galactohydrolase (EC 3.2.1.108), encoded by CP001071_1_1671 or CP001071_1_1693 or CP001071_1_292 or CP001071_1_775 or CP001071_1_828.
- H2O + beta-Lactose -> beta D-Galactose + beta-D-Glucose in the cytosol. Lactose galactohydrolase (EC 3.2.1.108), encoded by CP001071_1_1671 or CP001071_1_1693 or CP001071_1_775 or CP001071_1_828.
- H2O + LACT -> Galactose + ALPHA-D-GLUCOSE in the cytosol. Lactose galactohydrolase (EC 3.2.1.108), encoded by CP001071_1_1671 or CP001071_1_1693 or CP001071_1_292 or CP001071_1_775 or CP001071_1_828.
- H2O + LACT -> beta D-Galactose + ALPHA-D-GLUCOSE in the cytosol. Lactose galactohydrolase (EC 3.2.1.108), encoded by CP001071_1_1671 or CP001071_1_1693 or CP001071_1_775 or CP001071_1_828.
- H2O + LACT -> beta D-Galactose + beta-D-Glucose in the cytosol. Lactase (EC 3.2.1.108), encoded by CP001071_1_1671 or CP001071_1_1693 or CP001071_1_775 or CP001071_1_828.
- H2O + beta-Lactose -> D-Glucose + Galactose in the cytosol. Lactose galactohydrolase (EC 3.2.1.108), encoded by CP001071_1_1671 or CP001071_1_1693 or CP001071_1_775 or CP001071_1_828.